# Carotenoid biosynthesis - Bacillus amyloliquefaciens CC178
KEGG pathway bamc00906
Organism: Bacillus amyloliquefaciens CC178 (Prokaryotes > Bacteria > Bacilli > Bacillus)
Derived from the reference map by orthology, which does not show that the pathway is active here.
Only part of this genome's gene assignments is listed here.
Class: Metabolism > Metabolism of terpenoids and polyketides

Reactions
* Geranylgeranyl diphosphate => Prephytoene diphosphate. 2 Geranylgeranyl diphosphate <=> Diphosphate + Prephytoene diphosphate (R02065, EC 2.5.1.32). Catalysed by 15-cis-phytoene synthase: U471_10890.
* Prephytoene diphosphate => 15-cis-Phytoene. Prephytoene diphosphate <=> Diphosphate + 15-cis-Phytoene (R04218, EC 2.5.1.32). Catalysed by 15-cis-phytoene synthase: U471_10890.
* Prephytoene diphosphate => 15-cis-Phytoene. Prephytoene diphosphate <=> all-trans-Phytoene + Diphosphate (R07270, EC 2.5.1.32). Catalysed by 15-cis-phytoene synthase: U471_10890.
